Iron uptake and metabolism in an organism or community that the file does not name
Subsystem of AA4 (Toepfer-Lab/C7-maize-syncom), a genome-scale metabolic model of an organism or community that the file does not name. It holds 9 reactions and 9 genes.
The model file names no subsystems; reactions are grouped by the subsystem or pathway that their identifiers have in BiGG, VMH, KEGG or MetaCyc, so a group may be only a fragment of its pathway.

- Iron(III) chelated carboxymycobactin T (R=8 carbon, final carbon is carboxyl group) [extracellular space] + H+ [periplasm] -> Iron(III) chelated carboxymycobactin T (R=8 carbon, final carbon is carboxyl group) [periplasm] + H+ [cytosol]. Carboxymycobactin transport via ton system  extracellular, encoded by WP_014168958.1 and WP_014169184.1 and WP_014169185.1.
- ATP [cytosol] + Iron(III) chelated carboxymycobactin T (R=8 carbon, final carbon is carboxyl group) [periplasm] + H2O [cytosol] -> ADP [cytosol] + Iron(III) chelated carboxymycobactin T (R=8 carbon, final carbon is carboxyl group) [cytosol] + H+ [cytosol] + Phosphate [cytosol]. Carboxymycobactin transport via ABC system  periplasm, encoded by WP_049023123.1 or WP_079231006.1.
- Carboxymycobactin T (R=8 carbon, final carbon is carboxyl group) [cytosol] + H+ [periplasm] -> Carboxymycobactin T (R=8 carbon, final carbon is carboxyl group) [periplasm] + H+ [cytosol]. Carboxymycobactin secretion  to periplasm, no gene assigned.
- Carboxymycobactin T (R=8 carbon, final carbon is carboxyl group) [periplasm] + H+ [periplasm] -> Carboxymycobactin T (R=8 carbon, final carbon is carboxyl group) [extracellular space] + H+ [cytosol]. Carboxymycobactin secretion  to extracellular, no gene assigned.
- 2 Citrate + Iron (Fe3+) <-> Fe(III)dicitrate in the cytosol. Ferric dicitrate chelation, spontaneous (no gene).
- Ferrypyoverdine P putida KT2440 specific [extracellular space] + H+ [periplasm] -> Ferrypyoverdine P putida KT2440 specific [periplasm] + H+ [cytosol]. Ferrypioverdine  Pputida specific  Ton dependent transport, encoded by (WP_014169184.1 and WP_014169185.1) or (WP_014169184.1 and WP_014169185.1 and WP_079231677.1).
- 2 Ferrypyoverdine P putida KT2440 specific + Reduced pyrroloquinoline-quinone <-> 2 Fe2+ + 2 H+ + Pyrroloquinoline-quinone + 2 Pyoverdine P putida specific in the periplasm. Ferrypyoverdine  dissociation reduction  Pputida specific, no gene assigned.
- ATP [cytosol] + H2O [cytosol] + Pyoverdine P putida specific [periplasm] -> ADP [cytosol] + H+ [cytosol] + Phosphate [cytosol] + Pyoverdine P putida specific [extracellular space]. Pyoverdine export system, encoded by WP_020884213.1 and WP_079231222.1 and WP_079231223.1.
- Iron (Fe3+) + Pyoverdine P putida specific <-> Ferrypyoverdine P putida KT2440 specific in the extracellular space. Ferripyoverdine complex formation  P putida KT2440 specific, spontaneous (no gene).

Genes: WP_049023123.1, WP_079231006.1, WP_014168958.1, WP_014169184.1, WP_014169185.1, WP_079231677.1, WP_020884213.1, WP_079231222.1, WP_079231223.1